Pathway: Biosynthesis of secondary metabolites - Vibrio vulnificus CMCP6 (part 3 of 3)
KEGG pathway vvu01110
Organism: Vibrio vulnificus CMCP6 (Prokaryotes > Bacteria > other Gammaproteobacteria > Vibrio)
The steps and any description are KEGG's general ones. This genome's genes are matched to them by orthology.

Further reactions:
* CDP-diacylglycerol <=> Phosphatidylserine. CDP-diacylglycerol + L-Serine <=> CMP + Phosphatidylserine (R01800, EC 2.7.8.8). Catalysed by CDP-diacylglycerol---serine O-phosphatidyltransferase: VV1_1195.
* Phosphatidylserine <=> Phosphatidylethanolamine. Phosphatidylserine <=> Phosphatidylethanolamine + CO2 (R02055, EC 4.1.1.65). Catalysed by phosphatidylserine decarboxylase: psd (VV1_1284).
* Phosphatidate <=> CDP-diacylglycerol. CTP + Phosphatidate <=> Diphosphate + CDP-diacylglycerol (R01799, EC 2.7.7.41). Catalysed by phosphatidate cytidylyltransferase: VV1_1865.
* Phosphatidate <=> 1-Acyl-sn-glycerol 3-phosphate. Phosphatidate + CoA <=> 1-Acyl-sn-glycerol 3-phosphate + Acyl-CoA (R02241, EC 2.3.1.51). Catalysed by 1-acyl-sn-glycerol-3-phosphate acyltransferase: VV1_0678, VV1_2699.
* 1,2-Diacyl-sn-glycerol <=> Phosphatidate. ATP + 1,2-Diacyl-sn-glycerol <=> ADP + Phosphatidate (R02240, EC 2.7.1.107). Catalysed by diacylglycerol kinase (ATP): VV1_0815, VV2_1412.
* Phosphatidylcholine <=> (9Z,12Z,15Z)-Octadecatrienoic acid. Phosphatidylcholine + H2O <=> 1-Acyl-sn-glycero-3-phosphocholine + (9Z,12Z,15Z)-Octadecatrienoic acid (R07859, EC 3.1.1.4). Catalysed by phospholipase A1/A2: VV1_2799.
* Phosphatidylcholine <=> (9Z,12Z,15Z)-Octadecatrienoic acid. Phosphatidylcholine + H2O <=> 2-Acyl-sn-glycero-3-phosphocholine + (9Z,12Z,15Z)-Octadecatrienoic acid (R07860, EC 3.1.1.32). Catalysed by phospholipase A1/A2: VV1_2799.
* ADP <=> ATP. ATP + NDP <=> ADP + Nucleoside triphosphate (R00331, EC 2.7.4.6). Catalysed by nucleoside-diphosphate kinase: VV1_0430.
* L-Glutamate 5-semialdehyde <=> L-Glutamyl 5-phosphate. L-Glutamate 5-semialdehyde + Orthophosphate + NADP+ <=> L-Glutamyl 5-phosphate + NADPH + H+ (R03313, EC 1.2.1.41). Catalysed by glutamate-5-semialdehyde dehydrogenase: VV1_0325.
* N-Acetyl-L-glutamate 5-semialdehyde <=> N-Acetyl-L-glutamate 5-phosphate. N-Acetyl-L-glutamate 5-semialdehyde + Orthophosphate + NADP+ <=> N-Acetyl-L-glutamate 5-phosphate + NADPH + H+ (R03443, EC 1.2.1.38). Catalysed by N-acetyl-gamma-glutamyl-phosphate reductase: argC (VV1_1371).
* L-Ornithine <=> Putrescine. L-Ornithine <=> Putrescine + CO2 (R00670, EC 4.1.1.17). Catalysed by ornithine decarboxylase: VV2_1030, VV2_1235.
* S-Adenosylmethioninamine + Putrescine <=> Spermidine. S-Adenosylmethioninamine + Putrescine <=> 5'-Methylthioadenosine + Spermidine (R01920, EC 2.5.1.16). Catalysed by spermidine synthase: VV2_1635.
* sn-Glycerol 3-phosphate <=> Glycerone phosphate. sn-Glycerol 3-phosphate + NAD+ <=> Glycerone phosphate + NADH + H+ (R00842, EC 1.1.1.94). Catalysed by glycerol-3-phosphate dehydrogenase (NAD(P)+): VV1_1277.
* sn-Glycerol 3-phosphate <=> Glycerone phosphate. sn-Glycerol 3-phosphate + NADP+ <=> Glycerone phosphate + NADPH + H+ (R00844, EC 1.1.1.94). Catalysed by glycerol-3-phosphate dehydrogenase (NAD(P)+): VV1_1277.
* sn-Glycerol 3-phosphate <=> Glycerone phosphate. sn-Glycerol 3-phosphate + FAD <=> Glycerone phosphate + FADH2 (R00848, EC 1.1.5.3). Catalysed by glycerol-3-phosphate dehydrogenase: VV1_1785, glpA (VV2_0010); glycerol-3-phosphate dehydrogenase subunit B: glpB (VV2_0011); glycerol-3-phosphate dehydrogenase subunit C: glpC (VV2_0012).
* sn-Glycerol 3-phosphate <=> 1-Acyl-sn-glycerol 3-phosphate. sn-Glycerol 3-phosphate + Acyl-CoA <=> 1-Acyl-sn-glycerol 3-phosphate + CoA (R00851, EC 2.3.1.15). Catalysed by glycerol-3-phosphate O-acyltransferase: VV1_1165.
* sn-Glycerol 3-phosphate <=> 1-Acyl-sn-glycerol 3-phosphate. Acyl phosphate + sn-Glycerol 3-phosphate <=> 1-Acyl-sn-glycerol 3-phosphate + Orthophosphate (R12241, EC 2.3.1.275). Catalysed by acyl phosphate:glycerol-3-phosphate acyltransferase: VV1_0626.
* D-Ribulose 5-phosphate <=> D-Xylulose 5-phosphate (R01529, EC 5.1.3.1). Catalysed by ribulose-phosphate 3-epimerase: rpe (VV1_1386).
* 2-Polyprenyl-6-methoxyphenol <=> 2-Polyprenyl-6-methoxy-1,4-benzoquinone. 2-Polyprenyl-6-methoxyphenol + Oxygen <=> 2-Polyprenyl-6-methoxy-1,4-benzoquinone + H2O (R08773, EC 1.14.13.-). Catalysed by 2-octaprenyl-6-methoxyphenol hydroxylase: ubiH.
* 2-Polyprenyl-6-methoxy-1,4-benzoquinone <=> 2-Polyprenyl-3-methyl-6-methoxy-1,4-benzoquinone. 2-Polyprenyl-6-methoxy-1,4-benzoquinone + S-Adenosyl-L-methionine <=> 2-Polyprenyl-3-methyl-6-methoxy-1,4-benzoquinone + S-Adenosyl-L-homocysteine (R08774). Catalysed by demethylmenaquinone methyltransferase / 2-methoxy-6-polyprenyl-1,4-benzoquinol methylase: VV1_0909.
* 2-Polyprenyl-3-methyl-6-methoxy-1,4-benzoquinone <=> 2-Polyprenyl-3-methyl-5-hydroxy-6-methoxy-1,4-benzoquinone. 2-Polyprenyl-3-methyl-6-methoxy-1,4-benzoquinone + Reduced acceptor + Oxygen <=> 2-Polyprenyl-3-methyl-5-hydroxy-6-methoxy-1,4-benzoquinone + Acceptor + H2O (R08775, EC 1.14.13.-). Catalysed by 3-demethoxyubiquinol 3-hydroxylase: VV1_0265.
* D-Fructose 6-phosphate <=> D-Fructose 1,6-bisphosphate. ATP + D-Fructose 6-phosphate <=> ADP + D-Fructose 1,6-bisphosphate (R00756, EC 2.7.1.11). Catalysed by 6-phosphofructokinase 1: pfkA (VV1_1257).
* D-Fructose 1,6-bisphosphate <=> Glycerone phosphate + D-Glyceraldehyde 3-phosphate (R01068, EC 4.1.2.13). Catalysed by fructose-bisphosphate aldolase, class II: fbaA (VV1_1541).
* D-Glyceraldehyde 3-phosphate <=> Glycerone phosphate (R01015, EC 5.3.1.1). Catalysed by triosephosphate isomerase (TIM): tpiA (VV1_1343).
* D-Glyceraldehyde 3-phosphate <=> 3-Phospho-D-glyceroyl phosphate. D-Glyceraldehyde 3-phosphate + Orthophosphate + NAD+ <=> 3-Phospho-D-glyceroyl phosphate + NADH + H+ (R01061, EC 1.2.1.12). Catalysed by glyceraldehyde 3-phosphate dehydrogenase (phosphorylating): gap (VV1_3140), gap (VV2_0764).
* D-Glyceraldehyde 3-phosphate + D-Fructose 6-phosphate <=> D-Erythrose 4-phosphate + D-Xylulose 5-phosphate. D-Fructose 6-phosphate + D-Glyceraldehyde 3-phosphate <=> D-Erythrose 4-phosphate + D-Xylulose 5-phosphate (R01067, EC 2.2.1.1). Catalysed by transketolase: tkt (VV1_1537), tkt (VV2_0553).
* D-Glyceraldehyde 3-phosphate + Sedoheptulose 7-phosphate <=> D-Xylulose 5-phosphate + D-Ribose 5-phosphate. Sedoheptulose 7-phosphate + D-Glyceraldehyde 3-phosphate <=> D-Ribose 5-phosphate + D-Xylulose 5-phosphate (R01641, EC 2.2.1.1). Catalysed by transketolase: tkt.
* D-Ribose 5-phosphate <=> 5-Phospho-alpha-D-ribose 1-diphosphate. ATP + D-Ribose 5-phosphate <=> AMP + 5-Phospho-alpha-D-ribose 1-diphosphate (R01049, EC 2.7.6.1). Catalysed by ribose-phosphate pyrophosphokinase: VV1_0257.
* D-Ribose 5-phosphate <=> D-Ribulose 5-phosphate (R01056, EC 5.3.1.6). Catalysed by ribose 5-phosphate isomerase A: rpiA (VV1_1547).
* D-Glyceraldehyde 3-phosphate + Sedoheptulose 7-phosphate <=> D-Erythrose 4-phosphate + D-Fructose 6-phosphate. Sedoheptulose 7-phosphate + D-Glyceraldehyde 3-phosphate <=> D-Erythrose 4-phosphate + D-Fructose 6-phosphate (R08575, EC 2.2.1.2). Catalysed by transaldolase: tal (VV2_0552).
* D-Fructose 6-phosphate <=> D-Fructose 1,6-bisphosphate. D-Fructose 1,6-bisphosphate + H2O <=> D-Fructose 6-phosphate + Orthophosphate (R00762, EC 3.1.3.11). Catalysed by fructose-1,6-bisphosphatase II: glpX (VV1_1349); fructose-1,6-bisphosphatase I: VV1_0707.
* L-2-Aminoadipate <=> 2-Oxoadipate. L-2-Aminoadipate + 2-Oxoglutarate <=> 2-Oxoadipate + L-Glutamate (R01939, EC 2.6.1.39). Catalysed by 2-aminoadipate transaminase: VV2_1660.
* 2-Oxoadipate <=> Glutaryl-CoA. 2-Oxoadipate + CoA + NAD+ <=> Glutaryl-CoA + CO2 + NADH + H+ (R01933, EC 1.2.1.-). Catalysed by dihydrolipoyl dehydrogenase: lpdA; 2-oxoglutarate dehydrogenase E2 component (dihydrolipoamide succinyltransferase): sucB.
* Indole <=> L-Tryptophan. L-Serine + Indole <=> L-Tryptophan + H2O (R00674, EC 4.2.1.20). Catalysed by tryptophan synthase alpha chain: trpA; tryptophan synthase beta chain: trpB.
* L-Arginine <=> L-Citrulline. L-Arginine + H2O <=> L-Citrulline + Ammonia (R00552, EC 3.5.3.6). Catalysed by arginine deiminase: arcA (VV1_1467).
* L-Arginine <=> Agmatine. L-Arginine <=> Agmatine + CO2 (R00566, EC 4.1.1.19). Catalysed by arginine decarboxylase: speA (VV1_2356).
* Agmatine <=> Putrescine. Agmatine + H2O <=> Putrescine + Urea (R01157, EC 3.5.3.11). Catalysed by agmatinase: speB (VV1_2355).
* Prephenate <=> 3-(4-Hydroxyphenyl)pyruvate. Prephenate + NAD+ <=> 3-(4-Hydroxyphenyl)pyruvate + CO2 + NADH + H+ (R01728, EC 1.3.1.12). Catalysed by chorismate mutase / prephenate dehydrogenase: VV1_0494.
* Isocitrate <=> Oxalosuccinate. Isocitrate + NADP+ <=> Oxalosuccinate + NADPH + H+ (R01899, EC 1.1.1.42). Catalysed by isocitrate dehydrogenase: VV1_2118.
* Oxalosuccinate <=> 2-Oxoglutarate. Oxalosuccinate <=> 2-Oxoglutarate + CO2 (R00268, EC 1.1.1.42). Catalysed by isocitrate dehydrogenase: VV1_2118.
* (S)-Malate <=> Fumarate. (S)-Malate <=> Fumarate + H2O (R01082, EC 4.2.1.2). Catalysed by fumarate hydratase, class I: VV1_2266.
* D-Glucose 1-phosphate <=> alpha-D-Glucose 6-phosphate (R00959, EC 5.4.2.2). Catalysed by phosphoglucomutase: pgm (VV1_0169).
* alpha-D-Glucose 6-phosphate <=> beta-D-Glucose 6-phosphate (R02739, EC 5.1.3.15, 5.3.1.9). Catalysed by glucose-6-phosphate 1-epimerase: VV1_3141; glucose-6-phosphate isomerase: VV1_1396.
* beta-D-Glucose 6-phosphate <=> D-Glucono-1,5-lactone 6-phosphate. beta-D-Glucose 6-phosphate + NADP+ <=> D-Glucono-1,5-lactone 6-phosphate + NADPH + H+ (R02736, EC 1.1.1.363, 1.1.1.49). Catalysed by glucose-6-phosphate 1-dehydrogenase: zwf (VV1_2684).
* D-Glucono-1,5-lactone 6-phosphate <=> 6-Phospho-D-gluconate. D-Glucono-1,5-lactone 6-phosphate + H2O <=> 6-Phospho-D-gluconate (R02035, EC 3.1.1.31). Catalysed by 6-phosphogluconolactonase: VV1_2683.
* 6-Phospho-D-gluconate <=> D-Ribulose 5-phosphate. 6-Phospho-D-gluconate + NADP+ <=> D-Ribulose 5-phosphate + CO2 + NADPH + H+ (R01528, EC 1.1.1.44). Catalysed by 6-phosphogluconate dehydrogenase: gnd (VV1_2682).
* 6-Phospho-D-gluconate <=> D-Ribulose 5-phosphate. 6-Phospho-D-gluconate + NAD+ <=> D-Ribulose 5-phosphate + CO2 + NADH + H+ (R10221, EC 1.1.1.343). Catalysed by 6-phosphogluconate dehydrogenase: gnd.
* beta-D-Glucose 6-phosphate <=> D-Glucono-1,5-lactone 6-phosphate. beta-D-Glucose 6-phosphate + NAD+ <=> D-Glucono-1,5-lactone 6-phosphate + NADH + H+ (R10907, EC 1.1.1.363). Catalysed by glucose-6-phosphate 1-dehydrogenase: zwf.
* alpha-D-Glucose 6-phosphate <=> beta-D-Fructose 6-phosphate (R02740, EC 5.3.1.9). Catalysed by glucose-6-phosphate isomerase: VV1_1396.
* alpha-D-Glucose 6-phosphate <=> D-Fructose 6-phosphate (R13199, EC 5.3.1.9). Catalysed by glucose-6-phosphate isomerase: VV1_1396.
* D-Glucose 1-phosphate <=> D-Glucose 6-phosphate (R08639, EC 5.4.2.2). Catalysed by phosphoglucomutase: pgm.
* D-Gluconic acid <=> 6-Phospho-D-gluconate. ATP + D-Gluconic acid <=> ADP + 6-Phospho-D-gluconate (R01737, EC 2.7.1.12). Catalysed by gluconokinase: VV1_1100.
* D-Glucose 6-phosphate <=> D-Fructose 6-phosphate (R00771, EC 5.3.1.9). Catalysed by glucose-6-phosphate isomerase: VV1_1396.
* 1D-myo-Inositol 3-phosphate <=> myo-Inositol. 1D-myo-Inositol 3-phosphate + H2O <=> myo-Inositol + Orthophosphate (R01187, EC 3.1.3.25). Catalysed by myo-inositol-1(or 4)-monophosphatase: VV1_0441.
* Starch <=> D-Glucose 1-phosphate. Starch + Orthophosphate <=> Amylose + D-Glucose 1-phosphate (R02111, EC 2.4.1.1). Catalysed by glycogen phosphorylase: VV2_1250; 4-alpha-glucanotransferase: malQ (VV2_1251); pullulanase: VV2_1233.
* Starch <=> Maltose + Dextrin. Starch <=> Dextrin + Maltose (R02112, EC 3.2.1.1). Catalysed by alpha-amylase: VV2_0400, VV2_0903, VV2_1622.
* Maltodextrin <=> Maltose. Maltodextrin + H2O <=> Maltose (R11262, EC 3.2.1.1). Catalysed by alpha-amylase: VV2_0400, VV2_0903, VV2_1622.
* L-Homoserine <=> O-Succinyl-L-homoserine. Succinyl-CoA + L-Homoserine <=> CoA + O-Succinyl-L-homoserine (R01777, EC 2.3.1.46). Catalysed by homoserine O-succinyltransferase/O-acetyltransferase: metA (VV1_2772).
* O-Succinyl-L-homoserine <=> Succinate + L-Cystathionine. O-Succinyl-L-homoserine + L-Cysteine <=> L-Cystathionine + Succinate (R03260, EC 2.5.1.48). Catalysed by cystathionine gamma-synthase: metB (VV1_1364).
* Succinate <=> Succinyl-CoA. ATP + Succinate + CoA <=> ADP + Orthophosphate + Succinyl-CoA (R00405, EC 6.2.1.5). Catalysed by succinyl-CoA synthetase alpha subunit: VV1_0154; succinyl-CoA synthetase beta subunit: VV1_0155.
* Succinate <=> Fumarate. Quinone + Succinate <=> Hydroquinone + Fumarate (R02164, EC 1.3.5.1). Catalysed by succinate dehydrogenase flavoprotein subunit: sdhA (VV1_0159); succinate dehydrogenase iron-sulfur subunit: VV1_0158; succinate dehydrogenase cytochrome b subunit: sdhC (VV1_0161); succinate dehydrogenase membrane anchor subunit: sdhD (VV1_0160); succinate dehydrogenase flavoprotein subunit: frdA (VV1_1269); succinate dehydrogenase iron-sulfur subunit: VV1_1268; succinate dehydrogenase subunit C: VV1_1267; succinate dehydrogenase subunit D: VV1_1266.
* L-Threonine <=> Glycine. L-Threonine <=> Glycine + Acetaldehyde (R00751, EC 4.1.2.48). Catalysed by threonine aldolase: VV2_0053.
* L-Threonine <=> 2-Oxobutanoate. L-Threonine <=> 2-Oxobutanoate + Ammonia (R00996, EC 4.3.1.19). Catalysed by threonine dehydratase: ilvA.
* Penicillin <=> Penicilloic acid. Penicillin + H2O <=> Penicilloic acid (R06363, EC 3.5.2.6). Catalysed by beta-lactamase class A: VV1_0001, VV2_0700.
* Fe-coproporphyrin III <=> Coproporphyrin III. Fe-coproporphyrin III + 2 H+ <=> Coproporphyrin III + Fe2+ (R11329, EC 4.99.1.9). Catalysed by protoporphyrin/coproporphyrin ferrochelatase: hemH.
* Aminofructose 6-phosphate <=> Iminoerythrose 4-phosphate. Aminofructose 6-phosphate + D-Ribose 5-phosphate <=> Iminoerythrose 4-phosphate + Sedoheptulose 7-phosphate (R06590, EC 2.2.1.1). Catalysed by transketolase: tkt.
* AMP <=> ADP. ATP + AMP <=> 2 ADP (R00127, EC 2.7.4.3). Catalysed by adenylate kinase: VV1_0188.
* IMP <=> 1-(5'-Phosphoribosyl)-5-formamido-4-imidazolecarboxamide. IMP + H2O <=> 1-(5'-Phosphoribosyl)-5-formamido-4-imidazolecarboxamide (R01127, EC 3.5.4.10). Catalysed by phosphoribosylaminoimidazolecarboxamide formyltransferase / IMP cyclohydrolase: purH (VV1_1227).
* IMP <=> Xanthosine 5'-phosphate. IMP + NAD+ + H2O <=> Xanthosine 5'-phosphate + NADH + H+ (R01130, EC 1.1.1.205). Catalysed by IMP dehydrogenase: guaB (VV1_0419).
* Xanthosine 5'-phosphate <=> Xanthine. Xanthosine 5'-phosphate + Diphosphate <=> Xanthine + 5-Phospho-alpha-D-ribose 1-diphosphate (R02142, EC 2.4.2.22, 2.4.2.8). Catalysed by hypoxanthine phosphoribosyltransferase: hpt (VV1_1636); xanthine phosphoribosyltransferase: VV1_0329.
* Xanthosine 5'-phosphate <=> Xanthosine. Xanthosine 5'-phosphate + H2O <=> Xanthosine + Orthophosphate (R02719, EC 3.1.3.5). Catalysed by 5'-nucleotidase: VV2_0237; 5'/3'-nucleotidase: surE (VV1_1585); 5'-nucleotidase / UDP-sugar diphosphatase: VV1_0248.
* Xanthosine <=> Xanthine. Xanthosine + Orthophosphate <=> Xanthine + alpha-D-Ribose 1-phosphate (R02297, EC 2.4.2.1). Catalysed by purine-nucleoside phosphorylase: xapA (VV2_1364); purine-nucleoside phosphorylase: deoD (VV1_1728), deoD (VV2_1540); purine/pyrimidine-nucleoside phosphorylase: VV2_1219.
* L-Asparagine <=> L-Aspartate. L-Asparagine + H2O <=> L-Aspartate + Ammonia (R00485, EC 3.5.1.1). Catalysed by L-asparaginase: VV1_3135; L-asparaginase / beta-aspartyl-peptidase: VV1_1328.
* Sulfate <=> Adenylyl sulfate. ATP + Sulfate <=> Diphosphate + Adenylyl sulfate (R00529, EC 2.7.7.4). Catalysed by sulfate adenylyltransferase subunit 1: VV1_0725; sulfate adenylyltransferase subunit 2: VV1_0726.
* L-Asparagine <=> L-Aspartate. ATP + L-Aspartate + L-Glutamine + H2O <=> AMP + Diphosphate + L-Asparagine + L-Glutamate (R00578, EC 6.3.5.4). Catalysed by asparagine synthase (glutamine-hydrolysing): asnB (VV1_0183).
* N-Acetylornithine <=> L-Ornithine. N-Acetylornithine + H2O <=> Acetate + L-Ornithine (R00669, EC 3.5.1.16). Catalysed by acetylornithine deacetylase: argE (VV1_1370).
* (S)-Lactate <=> Pyruvate. (S)-Lactate + NAD+ <=> Pyruvate + NADH + H+ (R00703, EC 1.1.1.27). Catalysed by L-lactate dehydrogenase: VV2_1457.
* Ethanol <=> Acetaldehyde. Ethanol + NAD+ <=> Acetaldehyde + NADH + H+ (R00754, EC 1.1.1.1). Catalysed by S-(hydroxymethyl)glutathione dehydrogenase / alcohol dehydrogenase: VV1_0344; acetaldehyde dehydrogenase / alcohol dehydrogenase: VV1_3111; alcohol dehydrogenase: VV2_0019.
* 5-Phosphoribosylamine <=> 5-Phospho-alpha-D-ribose 1-diphosphate. 5-Phosphoribosylamine + Diphosphate + L-Glutamate <=> L-Glutamine + 5-Phospho-alpha-D-ribose 1-diphosphate + H2O (R01072, EC 2.4.2.14). Catalysed by amidophosphoribosyltransferase: purF (VV1_1997).
* L-Leucine <=> 4-Methyl-2-oxopentanoate. L-Leucine + 2-Oxoglutarate <=> 4-Methyl-2-oxopentanoate + L-Glutamate (R01090, EC 2.6.1.42). Catalysed by branched-chain amino acid aminotransferase: ilvE.
* Butanoyl-CoA <=> Crotonoyl-CoA. Butanoyl-CoA + NAD+ <=> Crotonoyl-CoA + NADH + H+ (R01171, EC 1.3.1.44). Catalysed by enoyl-[acyl-carrier protein] reductase / trans-2-enoyl-CoA reductase (NAD+): VV1_2829, VV2_0265.
* alpha-D-Glucose <=> beta-D-Glucose (R01602, EC 5.1.3.3). Catalysed by aldose 1-epimerase: galM (VV1_1773).
* Apo-[acyl-carrier protein] <=> Acyl-carrier protein. CoA + Apo-[acyl-carrier protein] <=> Adenosine 3',5'-bisphosphate + Acyl-carrier protein (R01625, EC 2.7.8.7). Catalysed by holo-[acyl-carrier protein] synthase: VV1_1569; enterobactin synthetase component D / holo-[acyl-carrier protein] synthase: VV2_0829.
* (S)-3-Hydroxybutanoyl-CoA <=> Acetoacetyl-CoA. (S)-3-Hydroxybutanoyl-CoA + NAD+ <=> Acetoacetyl-CoA + NADH + H+ (R01975, EC 1.1.1.35). Catalysed by 3-hydroxyacyl-CoA dehydrogenase / enoyl-CoA hydratase / 3-hydroxybutyryl-CoA epimerase: fadJ (VV1_1976); 3-hydroxyacyl-CoA dehydrogenase / enoyl-CoA hydratase / 3-hydroxybutyryl-CoA epimerase / enoyl-CoA isomerase: fadB (VV1_0981).
* N-Acetylornithine <=> N-Acetyl-L-glutamate 5-semialdehyde. N-Acetylornithine + 2-Oxoglutarate <=> N-Acetyl-L-glutamate 5-semialdehyde + L-Glutamate (R02283, EC 2.6.1.11). Catalysed by acetylornithine/N-succinyldiaminopimelate aminotransferase: VV1_1313.
* Prunasin <=> Mandelonitrile. Prunasin + H2O <=> Mandelonitrile + D-Glucose (R02558, EC 3.2.1.21). Catalysed by beta-glucosidase: VV2_1304; beta-glucosidase: VV2_1287.
* Prunasin <=> Amygdalin. Prunasin + D-Glucose <=> Amygdalin + H2O (R02985, EC 3.2.1.21). Catalysed by beta-glucosidase: VV2_1304; beta-glucosidase: VV2_1287.
* (S)-3-Hydroxybutanoyl-CoA <=> Crotonoyl-CoA. (S)-3-Hydroxybutanoyl-CoA <=> Crotonoyl-CoA + H2O (R03026, EC 4.2.1.17). Catalysed by 3-hydroxyacyl-CoA dehydrogenase / enoyl-CoA hydratase / 3-hydroxybutyryl-CoA epimerase: fadJ; 3-hydroxyacyl-CoA dehydrogenase / enoyl-CoA hydratase / 3-hydroxybutyryl-CoA epimerase / enoyl-CoA isomerase: fadB.
* Links (S)-2-Methylbutanoyl-CoA and CoA. (S)-2-Methylbutanoyl-CoA + Enzyme N6-(dihydrolipoyl)lysine <=> CoA + [Dihydrolipoyllysine-residue (2-methylpropanoyl)transferase] S-(2-methylbutanoyl)dihydrolipoyllysine (R03174, EC 2.3.1.168). Catalysed by 2-oxoisovalerate dehydrogenase E2 component (dihydrolipoyl transacylase): VV2_0471.
* 5-Phosphoribosylamine <=> 5'-Phosphoribosylglycinamide. ATP + 5-Phosphoribosylamine + Glycine <=> ADP + Orthophosphate + 5'-Phosphoribosylglycinamide (R04144, EC 6.3.4.13). Catalysed by phosphoribosylamine---glycine ligase: VV1_1226.
* 5'-Phosphoribosylglycinamide <=> 5'-Phosphoribosyl-N-formylglycinamide. 10-Formyltetrahydrofolate + 5'-Phosphoribosylglycinamide <=> Tetrahydrofolate + 5'-Phosphoribosyl-N-formylglycinamide (R04325, EC 2.1.2.2). Catalysed by phosphoribosylglycinamide formyltransferase 1: purN (VV1_1899).
* 5'-Phosphoribosyl-N-formylglycinamide <=> 2-(Formamido)-N1-(5'-phosphoribosyl)acetamidine. ATP + 5'-Phosphoribosyl-N-formylglycinamide + L-Glutamine + H2O <=> ADP + Orthophosphate + 2-(Formamido)-N1-(5'-phosphoribosyl)acetamidine + L-Glutamate (R04463, EC 6.3.5.3). Catalysed by phosphoribosylformylglycinamidine synthase: purL (VV1_0340).
* 2-(Formamido)-N1-(5'-phosphoribosyl)acetamidine <=> Aminoimidazole ribotide. ATP + 2-(Formamido)-N1-(5'-phosphoribosyl)acetamidine <=> ADP + Orthophosphate + Aminoimidazole ribotide (R04208, EC 6.3.3.1). Catalysed by phosphoribosylformylglycinamidine cyclo-ligase: VV1_1900.
* Aminoimidazole ribotide <=> 5-Carboxyamino-1-(5-phospho-D-ribosyl)imidazole. ATP + Aminoimidazole ribotide + HCO3- <=> ADP + Orthophosphate + 5-Carboxyamino-1-(5-phospho-D-ribosyl)imidazole (R07404, EC 6.3.4.18). Catalysed by 5-(carboxyamino)imidazole ribonucleotide synthase: VV1_1053.
* 5-Carboxyamino-1-(5-phospho-D-ribosyl)imidazole <=> 1-(5-Phospho-D-ribosyl)-5-amino-4-imidazolecarboxylate (R07405, EC 5.4.99.18). Catalysed by 5-(carboxyamino)imidazole ribonucleotide mutase: VV1_1054.
* 1-(5-Phospho-D-ribosyl)-5-amino-4-imidazolecarboxylate <=> 1-(5'-Phosphoribosyl)-5-amino-4-(N-succinocarboxamide)-imidazole. ATP + 1-(5-Phospho-D-ribosyl)-5-amino-4-imidazolecarboxylate + L-Aspartate <=> ADP + Orthophosphate + 1-(5'-Phosphoribosyl)-5-amino-4-(N-succinocarboxamide)-imidazole (R04591, EC 6.3.2.6). Catalysed by phosphoribosylaminoimidazole-succinocarboxamide synthase: purC (VV1_2797).
* 1-(5'-Phosphoribosyl)-5-amino-4-(N-succinocarboxamide)-imidazole <=> 1-(5'-Phosphoribosyl)-5-amino-4-imidazolecarboxamide. 1-(5'-Phosphoribosyl)-5-amino-4-(N-succinocarboxamide)-imidazole <=> Fumarate + 1-(5'-Phosphoribosyl)-5-amino-4-imidazolecarboxamide (R04559, EC 4.3.2.2). Catalysed by adenylosuccinate lyase: purB (VV1_2928).
* 1-(5'-Phosphoribosyl)-5-amino-4-imidazolecarboxamide <=> 1-(5'-Phosphoribosyl)-5-formamido-4-imidazolecarboxamide. 10-Formyltetrahydrofolate + 1-(5'-Phosphoribosyl)-5-amino-4-imidazolecarboxamide <=> Tetrahydrofolate + 1-(5'-Phosphoribosyl)-5-formamido-4-imidazolecarboxamide (R04560, EC 2.1.2.3). Catalysed by phosphoribosylaminoimidazolecarboxamide formyltransferase / IMP cyclohydrolase: purH.
* 5'-Phosphoribosylglycinamide <=> 5'-Phosphoribosyl-N-formylglycinamide. Formate + ATP + 5'-Phosphoribosylglycinamide <=> ADP + Orthophosphate + 5'-Phosphoribosyl-N-formylglycinamide (R06974, EC 6.3.1.21). Catalysed by phosphoribosylglycinamide formyltransferase 2: purT (VV1_2378).
* (2S,3S)-3-Hydroxy-2-methylbutanoyl-CoA <=> 2-Methylacetoacetyl-CoA. (2S,3S)-3-Hydroxy-2-methylbutanoyl-CoA + NAD+ <=> 2-Methylacetoacetyl-CoA + NADH + H+ (R04203, EC 1.1.1.35). Catalysed by 3-hydroxyacyl-CoA dehydrogenase / enoyl-CoA hydratase / 3-hydroxybutyryl-CoA epimerase: fadJ; 3-hydroxyacyl-CoA dehydrogenase / enoyl-CoA hydratase / 3-hydroxybutyryl-CoA epimerase / enoyl-CoA isomerase: fadB.
* (2S,3S)-3-Hydroxy-2-methylbutanoyl-CoA <=> 2-Methylbut-2-enoyl-CoA. (2S,3S)-3-Hydroxy-2-methylbutanoyl-CoA <=> 2-Methylbut-2-enoyl-CoA + H2O (R04204, EC 4.2.1.17). Catalysed by 3-hydroxyacyl-CoA dehydrogenase / enoyl-CoA hydratase / 3-hydroxybutyryl-CoA epimerase: fadJ; 3-hydroxyacyl-CoA dehydrogenase / enoyl-CoA hydratase / 3-hydroxybutyryl-CoA epimerase / enoyl-CoA isomerase: fadB.
* 2-Octaprenyl-6-methoxy-1,4-benzoquinone <=> 2-Octaprenyl-3-methyl-6-methoxy-1,4-benzoquinone. 2-Octaprenyl-6-methoxy-1,4-benzoquinone + S-Adenosyl-L-methionine <=> 2-Octaprenyl-3-methyl-6-methoxy-1,4-benzoquinone + S-Adenosyl-L-homocysteine (R04990). Catalysed by demethylmenaquinone methyltransferase / 2-methoxy-6-polyprenyl-1,4-benzoquinol methylase: VV1_0909.
* 2-Octaprenyl-3-methyl-5-hydroxy-6-methoxy-1,4-benzoquinone <=> Ubiquinone-8. 2-Octaprenyl-3-methyl-5-hydroxy-6-methoxy-1,4-benzoquinone + S-Adenosyl-L-methionine <=> Ubiquinone-8 + S-Adenosyl-L-homocysteine (R05614, EC 2.1.1.64). Catalysed by 2-polyprenyl-6-hydroxyphenyl methylase / 3-demethylubiquinone-9 3-methyltransferase: ubiG.
* UDP-glucose <=> D-Glucose 1-phosphate. UTP + D-Glucose 1-phosphate <=> Diphosphate + UDP-glucose (R00289, EC 2.7.7.9). Catalysed by UTP--glucose-1-phosphate uridylyltransferase: galU (VV1_1428).
* Sucrose <=> D-Fructose. Sucrose + H2O <=> D-Fructose + D-Glucose (R00801, EC 3.2.1.20). Catalysed by alpha-glucosidase: VV1_2227.
* (S)-3-Methyl-2-oxopentanoic acid + Enzyme N6-(lipoyl)lysine <=> [Dihydrolipoyllysine-residue (2-methylpropanoyl)transferase] S-(2-methylbutanoyl)dihydrolipoyllysine + CO2 (R04225, EC 1.2.4.4). Catalysed by 2-oxoisovalerate dehydrogenase E1 component subunit alpha: pdhA (VV2_0469); 2-oxoisovalerate dehydrogenase E1 component subunit beta: VV2_0470.
* Enzyme N6-(dihydrolipoyl)lysine + NAD+ <=> Enzyme N6-(lipoyl)lysine + NADH + H+ (R07618, EC 1.8.1.4). Catalysed by dihydrolipoyl dehydrogenase: lpdA.

Other genes on the map:
* VV1_1160: Thiosulfate sulfurtransferase glpE [K02439; EC 2.8.1.1]
* plsX (VV1_3012): fatty acid/phospholipid synthesis protein PlsX [K03621; EC 2.3.1.274]
* VV1_1715: Putative lipid carrier protein [K24843]

Modules complete in this genome:
* Valine/isoleucine biosynthesis, pyruvate => valine / 2-oxobutanoate => isoleucine (M00019)
* Cysteine biosynthesis, serine => cysteine (M00021)
* Shikimate pathway, phosphoenolpyruvate + erythrose-4P => chorismate (M00022)
* Tryptophan biosynthesis, chorismate => tryptophan (M00023)
* Phenylalanine biosynthesis, chorismate => phenylpyruvate => phenylalanine (M00024)
* Riboflavin biosynthesis, plants and bacteria, GTP => riboflavin/FMN/FAD (M00125)
* Histidine biosynthesis, PRPP => histidine (M00026)
* Glyoxylate cycle (M00012)
* Menaquinone biosynthesis, chorismate (+ polyprenyl-PP) => menaquinol (M00116)
* Ubiquinone biosynthesis, prokaryotes, chorismate (+ polyprenyl-PP) => ubiquinol (M00117)
* Threonine biosynthesis, aspartate => homoserine => threonine (M00018)
* Heme biosynthesis, plants and bacteria, glutamate => heme (M00121)
* Leucine biosynthesis, 2-oxoisovalerate => 2-oxoisocaproate (M00432)
* Ubiquinone biosynthesis, O2-independent, prokaryotes, chorismate (+ polyprenyl-PP) => ubiquinol (M00989)

Related pathways:
* Glycolysis / Gluconeogenesis; Citrate cycle (TCA cycle); Pentose phosphate pathway; Ascorbate and aldarate metabolism; Ubiquinone and other terpenoid-quinone biosynthesis; Arginine biosynthesis; Purine metabolism; Alanine, aspartate and glutamate metabolism; Glycine, serine and threonine metabolism; Monobactam biosynthesis; Cysteine and methionine metabolism; Valine, leucine and isoleucine degradation; Valine, leucine and isoleucine biosynthesis; Lysine biosynthesis; Carbapenem biosynthesis; Histidine metabolism; Tryptophan metabolism; Phenylalanine, tyrosine and tryptophan biosynthesis; Novobiocin biosynthesis; Phosphonate and phosphinate metabolism; Cyanoamino acid metabolism; Starch and sucrose metabolism; Streptomycin biosynthesis; Glycerophospholipid metabolism; alpha-Linolenic acid metabolism; Glyoxylate and dicarboxylate metabolism; Butanoate metabolism; Riboflavin metabolism; Pantothenate and CoA biosynthesis; Porphyrin metabolism; Terpenoid backbone biosynthesis; Biosynthesis of various plant secondary metabolites; Biosynthesis of siderophore group nonribosomal peptides
